Folate metabolism in Moraxella bovoculi 237
Subsystem of AGORA2 Moraxella bovoculi 237, a genome-scale metabolic model of Moraxella bovoculi 237, version 2.01. It holds 19 reactions and 12 genes.
Reactions are grouped by the subsystem they have in other AGORA2 strains.

reaction | equation | compartment | EC | gene rule | PMID
4-amino-4-deoxychorismate synthase | chorismate + L-glutamine → 4-amino-4-deoxychorismate + L-glutamate | cytoplasm | 2.6.1.85 | MBO_RS02650 or MBO_RS02650 or MBO_RS04005 | -
4-aminobenzoate synthase | 4-amino-4-deoxychorismate → 4-Aminobenzoate + proton + Pyruvate | cytoplasm | 4.1.3.38 | MBO_RS09165 | -
dihydropteroate synthase | 2-Amino-4-hydroxy-6-hydroxymethyl-7,8-dihydropteridine + 4-Aminobenzoate → Dihydropteroate + Water | cytoplasm | 2.5.1.15 | MBO_RS07105 | -
dihydrofolate synthase | ATP + Dihydropteroate + L-glutamate → ADP + 7,8-Dihydrofolate + proton + hydrogenphosphate | cytoplasm | 6.3.2.12 | MBO_RS02870 and MBO_RS02870 | -
dihydrofolate reductase | 7,8-Dihydrofolate + Nicotinamide adenine dinucleotide phosphate ⇌ Folate + Nicotinamide adenine dinucleotide phosphate - reduced | cytoplasm | 1.5.1.3 | MBO_RS04665 or MBO_RS06475 | -
Dihydrofolate Reductase | 7,8-Dihydrofolate + proton + Nicotinamide adenine dinucleotide phosphate - reduced ⇌ Nicotinamide adenine dinucleotide phosphate + 5,6,7,8-Tetrahydrofolate | cytoplasm | 1.5.1.3 | MBO_RS04665 or MBO_RS06475 | -
TetrahydrofolateL-glutamate gamma-ligase (ADP-forming) | ATP + L-glutamate + 5,6,7,8-Tetrahydrofolate → ADP + proton + hydrogenphosphate + Tetrahydrofolyl-[Glu](2) | cytoplasm | 6.3.2.17 | MBO_RS02870 and MBO_RS02870 | -
dihydropteroate synthase | 2-Amino-4-hydroxy-6-hydroxymethyl-7,8-dihydropteridine diphosphate + 4-Aminobenzoate → Dihydropteroate + Diphosphate | cytoplasm | 2.5.1.15 | MBO_RS07105 | -
Folylpolyglutamate Synthetase (10Fthf) | 10-Formyltetrahydrofolate + ATP + 4 L-glutamate → 10-formyltetrahydrofolate-[Glu](5) + ADP + 3 Water + proton + hydrogenphosphate | cytoplasm | 6.3.2.17 | MBO_RS02870 and MBO_RS02870 | -
dihydroneopterin aldolase | Dihydroneopterin → 2-Amino-4-hydroxy-6-hydroxymethyl-7,8-dihydropteridine + glycolaldehyde | cytoplasm | 4.1.2.25 | MBO_RS01465 | -
2-amino-4-hydroxy-6-hydroxymethyldihydropteridine diphosphokinase | 2-Amino-4-hydroxy-6-hydroxymethyl-7,8-dihydropteridine + ATP → 2-Amino-4-hydroxy-6-hydroxymethyl-7,8-dihydropteridine diphosphate + AMP + proton | cytoplasm | 2.7.6.3 | MBO_RS08950 | -
5-Formethyltetrahydrofolate Cyclo-Ligase | 5-formyltetrahydrofolate(2-) + ATP → ADP + 5,10-Methenyltetrahydrofolate + hydrogenphosphate | cytoplasm | 6.3.3.2 | MBO_RS02160 | -
Methenyltetrahydrofolate Cyclohydrolase | Water + 5,10-Methenyltetrahydrofolate ⇌ 10-Formyltetrahydrofolate + proton | cytoplasm | 3.5.4.9 | MBO_RS02465 and MBO_RS02465 | -
Methylenetetrahydrofolate Dehydrogenase (NADP) | 5,10-Methylenetetrahydrofolate + Nicotinamide adenine dinucleotide phosphate ⇌ 5,10-Methenyltetrahydrofolate + Nicotinamide adenine dinucleotide phosphate - reduced | cytoplasm | 1.5.1.5 | MBO_RS02465 and MBO_RS02465 | -
methylenetetrahydrofolate reductase NADPH2 | 5-Methyltetrahydrofolate + Nicotinamide adenine dinucleotide phosphate ⇌ 2 proton + 5,10-Methylenetetrahydrofolate + Nicotinamide adenine dinucleotide phosphate - reduced | cytoplasm | 1.5.1.20 | - | -
GTP 7, 8-8, 9-Dihydrolase | GTP + Water → Formamidopyrimidine nucleoside triphosphate | cytoplasm | 3.5.4.16 | MBO_RS02500 | -
Formamidopyrimidine Nucleoside Triphosphate 7, 8-8, 9-Dihydrolase | Formamidopyrimidine nucleoside triphosphate + Water → 2,5-Diaminopyrimidine nucleoside triphosphate + Formate + proton | cytoplasm | 3.5.4.16 | MBO_RS02500 | -
GTP 7, 8-8, 9-Dihydrolase | 2,5-Diaminopyrimidine nucleoside triphosphate → 2,5-Diamino-6-(5-triphosphoryl-3,4-trihydroxy-2-oxopentyl)- amino-4-oxopyrimidine | cytoplasm | 3.5.4.16 | MBO_RS02500 | -
2-Amino-4-Hydroxy-6- (Erythro-1, 2, 3-Trihydroxypropyl) Dihydropteridine Triphosphate 7, 8-8, 9-Dihydrolase | 7,8-dihydroneopterin 3-triphosphate(4-) + Water → 2,5-Diamino-6-(5-triphosphoryl-3,4-trihydroxy-2-oxopentyl)- amino-4-oxopyrimidine | cytoplasm | 3.5.4.16 | MBO_RS02500 | -